One subsystem of m9-EX_glc_e7.44-imipenem_7minContext_Model (extrevaro/e-merlin), a genome-scale metabolic model of Pseudomonas putida KT2440: 3 reactions and 3 genes.
The model file names no subsystems; reactions are grouped by the subsystem or pathway that their identifiers have in BiGG, VMH, KEGG or MetaCyc, so a group may be only a fragment of its pathway.

- 4-oxalomesaconate (keto form) <=> 4-Carboxy-2-hydroxyhexa-2,4-dienedioate in the cytosol. 4 oxalmesaconate isomerase (EC 5.3.3.10), encoded by PP_2513.
- H2O + 4-Carboxy-2-hydroxyhexa-2,4-dienedioate => 4-oxalcitromalate in the cytosol. 4 oxalmesaconate hydratase (EC 4.2.1.80), encoded by PP_2515.
- 4-oxalcitromalate => Oxaloacetate + Pyruvate in the cytosol. 4 oxalcitromalate aldolase (EC 4.1.3.17), encoded by PP_2514.

Subsystem: Aromatic Compounds Degradation, Gallic acid Metabolism